Organism: Bos taurus
Category: Metabolic
Propagated by homology from PW036886

Description:
A triglyceride (TG, triacylglycerol, TAG, or triacylglyceride) is an ester derived from glycerol and three fatty acids. Triglycerides are the main constituents of body fat in humans and other animals, as well as vegetable fat. They are also present in the blood to enable the bidirectional transference of adipose fat and blood glucose from the liver, and are a major component of human skin oils. (Wikipedia) De novo biosynthesis of triglycerides is also known as the phosphatidic acid pathway, and it is mainly associated with the liver and adipose tissue. All membrane-localized enzymes are coloured dark green in the image. First, dihydroxyacetone phosphate (or glycerone phosphate) from glycolysis is used by the cytosolic enzyme glycerol-3-phosphate dehydrogenase [NAD(+)] to synthesize sn-glycerol 3-phosphate. Second, the mitochondrial outer membrane enzyme glycerol-3-phosphate acyltransferase esterifies an acyl-group to the sn-1 position of sn-glycerol 3-phosphate to form 1-acyl-sn-glycerol 3-phosphate (lysophosphatidic acid or LPA). The next three steps are localized to the endoplasmic reticulum membrane. The enzyme 1-acyl-sn-glycerol-3-phosphate acyltransferase converts LPA into phosphatidic acid (1,2-diacyl-sn-glycerol 3-phosphate) by esterifying an acyl-group to the sn-2 position of the glycerol backbone. Next, magnesium-dependent phosphatidate phosphatase catalyzes the conversion of phosphatidic acid into diacylglycerol. Last, the enzyme diacylglycerol O-acyltransferase synthesizes triacylglycerol from diacylglycerol and a fatty acyl-CoA.

Proteins:
Glycerol-3-phosphate dehydrogenase [NAD(+)], cytoplasmic (GPD1, Q5EA88)

Metabolites:
Coenzyme A; DG(21:0/i-24:0/0:0); Dihydroxyacetone phosphate; Glycerol 3-phosphate; Heneicosanoyl-CoA; Hydrogen Ion; Isotetracosanoyl-CoA; LysoPA(21:0/0:0); NAD; NADH; PA(21:0/i-24:0); Phosphate; TG(21:0/i-24:0/13:0); Tridecanoyl-CoA; Water

Reactions among these elements:
1. Dihydroxyacetone phosphate + NADH => Glycerol 3-phosphate + NAD; enzyme: Glycerol-3-phosphate dehydrogenase [NAD(+)], cytoplasmic (GPD1)
2. Heneicosanoyl-CoA + Glycerol 3-phosphate => Coenzyme A + LysoPA(21:0/0:0); enzyme: Glycerol-3-phosphate acyltransferase (GNPAT)
3. LysoPA(21:0/0:0) + Isotetracosanoyl-CoA => Coenzyme A + PA(21:0/i-24:0); enzyme: 1-Acyl-sn-glycerol-3-phosphate acyltransferase (AGPAT1)
4. PA(21:0/i-24:0) + Water => DG(21:0/i-24:0/0:0) + Phosphate; enzyme: Phosphatidate phosphatase
5. DG(21:0/i-24:0/0:0) + Tridecanoyl-CoA => TG(21:0/i-24:0/13:0) + Coenzyme A; enzyme: Diacylglycerol O-acyltransferase

Pathway: De Novo Triacylglycerol Biosynthesis TG(21:0/i-24:0/13:0) (PW162840)